One subsystem of m9-EX_glc_e:7.44Context_Model (extrevaro/e-merlin), a genome-scale metabolic model of Pseudomonas putida KT2440: 5 reactions and 1 gene.
The model file names no subsystems; reactions are grouped by the subsystem or pathway that their identifiers have in BiGG, VMH, KEGG or MetaCyc, so a group may be only a fragment of its pathway.

1. Baeyer-villiger monooxygenase
   H+ + 2 Nonanone + NADPH + O2 => H2O + Heptyl acetate + NADP+  (cytosol)
   Genes: PP_2805

2. Baeyer-villiger monooxygenase
   2 Decanone + H+ + NADPH + O2 => H2O + NADP+ + Octyl acetate  (cytosol)
   Genes: PP_2805

3. Baeyer-villiger monooxygenase
   3 Decanone + H+ + NADPH + O2 => 0.5 Ethyl octanoate + H2O + 0.5 Heptyl propionate + NADP+  (cytosol)
   Genes: PP_2805

4. Baeyer-villiger monooxygenase
   4 Decanone + H+ + NADPH + O2 => H2O + Hexyl butirate + NADP+  (cytosol)
   Genes: PP_2805

5. Baeyer-villiger monooxygenase
   H+ + NADPH + O2 + 2 Undecanone => H2O + 0.22 Methyl decanoate + NADP+ + 0.78 Nonyl acetate  (cytosol)
   Genes: PP_2805

Subsystem: Aliphatic open-chain ketones metabolism